Phenylalanine metabolism in Gordonia terrae
Subsystem of KBase model GCF_001698225.1, a genome-scale metabolic model of Gordonia terrae. It holds 5 reactions and 15 genes.
The model file names no subsystems; reactions are grouped by the subsystem or pathway that their identifiers have in BiGG, VMH, KEGG or MetaCyc, so a group may be only a fragment of its pathway.

1. 2-phenylacetamide amidohydrolase, EC 3.5.1.4
   H2O + H+ + 2-Phenylacetamide <=> NH3 + PACT  (cytosol)
   Genes: BCM27_RS03895 and BCM27_RS12990 and BCM27_RS12965

2. (S)-3-hydroxyacyl-CoA:NAD+ oxidoreductase, EC 1.1.1.157, 1.1.1.35
   NAD + 4 H+ + (3S)-3-Hydroxyadipyl-CoA <=> NADH + 3-Oxoadipyl-CoA  (cytosol)
   Genes: BCM27_RS04295 and BCM27_RS17695 and BCM27_RS22940 and BCM27_RS04455 and BCM27_RS21025 and BCM27_RS23315 and BCM27_RS03805 and BCM27_RS17615

3. 4-hydroxy-2-oxopentanoate pyruvate-lyase (acetaldehyde-forming), EC 4.1.3.39
   Pyruvate + Acetaldehyde <=> 4-Hydroxy-2-oxovalerate  (cytosol)
   Genes: dmpG [BCM27_RS05050] and dmpG [BCM27_RS21880]

4. 2-oxopent-4-enoate hydratase, EC 4.2.1.80
   H2O + Oxopent-4-enoate => 4-Hydroxy-2-oxovalerate  (cytosol)
   Genes: BCM27_RS05040

5. L-Phenylalanine:2-oxoglutarate aminotransferase, EC 2.6.1.1, 2.6.1.5, 2.6.1.57
   2-Oxoglutarate + L-Phenylalanine <=> L-Glutamate + Phenylpyruvate  (cytosol)
   Genes: hisC [BCM27_RS01915] and BCM27_RS15165

Genes: BCM27_RS03895, BCM27_RS12990, BCM27_RS12965, BCM27_RS04295, BCM27_RS17695, BCM27_RS22940, BCM27_RS04455, BCM27_RS21025, BCM27_RS23315, BCM27_RS03805, BCM27_RS17615, dmpG, BCM27_RS05040, hisC, BCM27_RS15165